One subsystem of Model Exported from COBRA Toolbox (emilpaulitz/PCM), a genome-scale metabolic model of an organism or community that the file does not name: 21 reactions and 15 genes.

1. L-alanine:tRNA(Ala) ligase (AMP-forming), EC 6.1.1.7
   Adenosine 5-triphosphate + L-Alanine + tRNA(Ala) -> Diphosphate, Pyrophosphate + Adenosine 5-monophosphate + L-Alanyl-tRNA  (chloroplast)
   Genes: At5g22800
   Note: Imported from aragem model, gpr from Uniprot

2. L-Cysteine:tRNA(Cys) ligase (AMP-forming), EC 6.1.1.16
   Adenosine 5-triphosphate + Cysteine + tRNA(Cys) <-> Diphosphate, Pyrophosphate + Adenosine 5-monophosphate + L-Cysteinyl-tRNA(Cys)  (chloroplast)
   Genes: At2g31170

3. L-Methionine:tRNAMet ligase (AMP-forming), EC 6.1.1.10
   Adenosine 5-triphosphate + L-Methionine + tRNA(Met) <-> Diphosphate, Pyrophosphate + Adenosine 5-monophosphate + L-Methionyl-tRNA  (chloroplast)
   Genes: At3g55400

4. L-Isoleucine:tRNA(Ile) ligase (AMP-forming), EC 6.1.1.5
   Adenosine 5-triphosphate + L-Isoleucine + tRNA(Ile) <-> Diphosphate, Pyrophosphate + Adenosine 5-monophosphate + L-Isoleucyl-tRNA(Ile)  (chloroplast)
   Genes: At5g49030

5. L-Valine:tRNAVal ligase (AMP-forming), EC 6.1.1.9
   Adenosine 5-triphosphate + L-Valine + tRNA(Val) <-> Diphosphate, Pyrophosphate + Adenosine 5-monophosphate + L-Valyl-tRNA(Val)  (chloroplast)
   Genes: At5g16715

6. L-Tryptophan -tRNA(Trp) ligase (AMP-forming), EC 6.1.1.2
   Adenosine 5-triphosphate + L-Tryptophan + tRNA(Trp) <-> Diphosphate, Pyrophosphate + Adenosine 5-monophosphate + L-Tryptophanyl-tRNA(Trp)  (chloroplast)
   Genes: At2g25840

7. L-glutamine:tRNA(Gln) ligase (AMP-forming), EC 6.1.1.18
   Adenosine 5-triphosphate + Glutamine + tRNA(Gln) <-> Diphosphate, Pyrophosphate + Adenosine 5-monophosphate + Glutaminyl-tRNA  (chloroplast)

8. L-histidine:tRNA(His) ligase (AMP-forming), EC 6.1.1.21
   Adenosine 5-triphosphate + L-Histidine + tRNA(His) <-> Diphosphate, Pyrophosphate + Adenosine 5-monophosphate + L-Histidyl-tRNA(His)  (chloroplast)

9. L-leucine:tRNA(Leu) ligase (AMP-forming), EC 6.1.1.4
   Adenosine 5-triphosphate + L-Leucine + tRNA(Leu) <-> Diphosphate, Pyrophosphate + Adenosine 5-monophosphate + L-Leucyl-tRNA  (chloroplast)

10. L-phenylalanine:tRNA(Ala) ligase (AMP-forming), EC 6.1.1.20
   Adenosine 5-triphosphate + Phenylalanine + tRNA(Phe) <-> Diphosphate, Pyrophosphate + Adenosine 5-monophosphate + L-Phenylalanyl-tRNA(Phe)  (chloroplast)

11. L-threonine:tRNA(Thr) ligase (AMP-forming), EC 6.1.1.3
   Adenosine 5-triphosphate + L-Threonine + tRNA(Thr) <-> Diphosphate, Pyrophosphate + Adenosine 5-monophosphate + L-Threonyl-tRNA(Thr)  (chloroplast)

12. L-arginine:tRNA(Arg) ligase (AMP-forming), EC 6.1.1.19
   Adenosine 5-triphosphate + L-Arginine + tRNA(Arg) -> Diphosphate, Pyrophosphate + Adenosine 5-monophosphate + L-Arginyl-tRNA(Arg)  (chloroplast)
   Genes: At4g26300
   Note: Imported from aragem model, gpr from Uniprot

13. glycine:tRNA(Gly) ligase (AMP-forming), EC 6.1.1.14
   Adenosine 5-triphosphate + Glycine + tRNA(Gly) -> Diphosphate, Pyrophosphate + Adenosine 5-monophosphate + Glycyl-tRNA(Gly)  (chloroplast)
   Genes: At3g48110
   Note: Imported from aragem model, gpr from Uniprot

14. L-serine:tRNA(Ser) ligase (AMP-forming), EC 6.1.1.11
   Adenosine 5-triphosphate + Serine + tRNA(Ser) -> Diphosphate, Pyrophosphate + Adenosine 5-monophosphate + L-Seryl-tRNA(Ser)  (chloroplast)
   Genes: At1g11870
   Note: Imported from aragem model, gpr from Uniprot

15. L-lysine:tRNALys ligase (AMP-forming), EC 6.1.1.6
   Adenosine 5-triphosphate + Lysine + tRNA(Lys) -> Diphosphate, Pyrophosphate + Adenosine 5-monophosphate + L-Lysyl-tRNA  (chloroplast)
   Genes: At3g13490
   Note: Imported from aragem model, gpr from Uniprot

16. L-asparagine:tRNA(Asn) ligase (AMP-forming), EC 6.1.1.22
   Adenosine 5-triphosphate + L-Asparagine + tRNA(Asn) -> Diphosphate, Pyrophosphate + Adenosine 5-monophosphate + L-Asparaginyl-tRNA(Asn)  (chloroplast)
   Genes: At4g17300
   Note: Imported from aragem model, gpr from Uniprot

17. L-aspartate:tRNA(Asp) ligase (AMP-forming), EC 6.1.1.12, 6.1.1.23
   Adenosine 5-triphosphate + Aspartate + tRNA(Asp) -> Diphosphate, Pyrophosphate + Adenosine 5-monophosphate + L-Aspartyl-tRNA(Asp)  (chloroplast)
   Genes: At4g33760
   Note: Imported from aragem model, gpr from Uniprot

18. L-tyrosine:tRNA(Tyr) ligase (AMP-forming), EC 6.1.1.1
   Adenosine 5-triphosphate + L-Tyrosine + tRNA(Tyr) -> Diphosphate, Pyrophosphate + Adenosine 5-monophosphate + L-Tyrosyl-tRNA(Tyr)  (chloroplast)
   Genes: At3g02660
   Note: Imported from aragem model, gpr from Uniprot

19. L-proline:tRNA(Pro) ligase (AMP-forming), EC 6.1.1.15
   Adenosine 5-triphosphate + L-Proline + tRNA(Pro) -> Diphosphate, Pyrophosphate + Adenosine 5-monophosphate + L-Prolyl-tRNA(Pro)  (chloroplast)
   Genes: At5g52520
   Note: Imported from aragem model, gpr from Uniprot

20. L-glutamate:tRNA(Gln) ligase (AMP-forming), EC 6.1.1.24
   Adenosine 5-triphosphate + Glutamate + tRNA(Gln) -> Diphosphate, Pyrophosphate + Adenosine 5-monophosphate + L-Glutamyl-tRNA(Gln)  (chloroplast)
   Note: Evidence and GPR from Uniprot or BRENDA

21. Glu-tRNA(Gln):L-glutamine amido-ligase (ADP-forming), EC 6.3.5.7
   H2O, water + Adenosine 5-triphosphate + Glutamine + L-Glutamyl-tRNA(Gln) -> Adenosine 5-diphosphate + Orthophosphate + Glutamate + H+, proton + Glutaminyl-tRNA  (chloroplast)
   Genes: At3g25660
   Note: Evidence and GPR from Uniprot or BRENDA

Genes: At5g22800, At4g26300, At2g31170, At3g48110, At1g11870, At3g13490, At3g55400, At4g17300, At5g49030, At5g16715, At4g33760, At3g02660, At2g25840, At5g52520, At3g25660

Subsystem: Aminoacyl-tRNA biosynthesis